One subsystem of EMBL GEMs Rodentibacter heylii 1998236014, a genome-scale metabolic model of Rodentibacter heylii 1998236014: 9 reactions and 10 genes.
The model file names no subsystems; reactions are grouped by the subsystem or pathway that their identifiers have in BiGG, VMH, KEGG or MetaCyc, so a group may be only a fragment of its pathway.

1. D-serine dehydrogenase
   Nicotinamide adenine dinucleotide phosphate + D-Serine <=> 2-Aminomalonate semialdehyde + H+ + Nicotinamide adenine dinucleotide phosphate - reduced  (cytosol)
   Genes: WP_077462334.1

2. L-serine dehydrogenase, EC 1.1.1.276
   Nicotinamide adenine dinucleotide phosphate + L-Serine <=> 2-Aminomalonate semialdehyde + H+ + Nicotinamide adenine dinucleotide phosphate - reduced  (cytosol)
   Genes: WP_077462334.1 or WP_077463304.1

3. Glycerate kinase, EC 2.7.1.31
   ATP + (R)-Glycerate => D-Glycerate 2-phosphate + ADP + H+  (cytosol)
   Genes: WP_077462240.1

4. Phosphoglycerate dehydrogenase, EC 1.1.1.95
   3-Phospho-D-glycerate + Nicotinamide adenine dinucleotide => 3-Phosphohydroxypyruvate + H+ + Nicotinamide adenine dinucleotide - reduced  (cytosol)
   Genes: WP_077462177.1

5. Phosphoserine transaminase, EC 2.6.1.52
   3-Phosphohydroxypyruvate + L-Glutamate => 2-Oxoglutarate + O-Phospho-L-serine  (cytosol)
   Genes: WP_077462621.1

6. Phosphoserine phosphatase (L-serine), EC 3.1.3.3
   H2O + O-Phospho-L-serine => Phosphate + L-Serine  (cytosol)
   Genes: WP_077462439.1

7. Glycine hydroxymethyltransferase, reversible, EC 2.1.2.1
   L-Serine + 5,6,7,8-Tetrahydrofolate <=> Glycine + H2O + 5,10-Methylenetetrahydrofolate  (cytosol)
   Genes: WP_077462832.1

8. L-serine deaminase, EC 4.3.1.19
   L-Serine => Ammonium + Pyruvate  (cytosol)
   Genes: WP_077462171.1 or WP_077462336.1 or WP_077464322.1

9. L-threonine dehydrogenase, EC 1.1.1.103
   Nicotinamide adenine dinucleotide + L-Threonine => L-2-Amino-3-oxobutanoate + H+ + Nicotinamide adenine dinucleotide - reduced  (cytosol)

Subsystem: Glycine and Serine Metabolism